1598.1606 (emmamglass/ProbioticsAndWomensHealth): Folate biosynthesis
Organism: Limosilactobacillus reuteri
10 reactions and 9 genes.
The model file names no subsystems; reactions are grouped by the subsystem or pathway that their identifiers have in BiGG, VMH, KEGG or MetaCyc, so a group may be only a fragment of its pathway.
Gene identifiers with a prefix, such as lpl:lp_3297, appear to be sequence matches in KEGG and can belong to other species.

1. Gtp 8,9-Hydrolase, EC 3.5.4.16
   H2O + GTP -> Formamidopyrimidine nucleoside triphosphate + H+  (cytosol)
   Genes: lpl:lp_3297 or got:AXE85_04015

2. Formamidopyrimidine Nucleoside Triphosphate Amidohydrolase, EC 3.5.4.16
   H2O + Formamidopyrimidine nucleoside triphosphate <-> 2,5-Diaminopyrimidine nucleoside triphosphate + Formate + H+  (cytosol)
   Genes: lpl:lp_3297 or got:AXE85_04015

3. 2,5-Diaminopyrimidine Nucleoside Triphosphate Mutase, EC 3.5.4.16
   2,5-Diaminopyrimidine nucleoside triphosphate <-> 2,5-Diamino-6-(5'-triphosphoryl-3',4'-trihydroxy-2'-oxopentyl)- amino-4-oxopyrimidine  (cytosol)
   Genes: lpl:lp_3297 or got:AXE85_04015

4. 2-Amino-4-Hydroxy-6-(Erythro-1,2,3-Trihydroxypropyl) Dihydropteridine Triphosphate Hydrolase, EC 3.5.4.16
   2,5-Diamino-6-(5'-triphosphoryl-3',4'-trihydroxy-2'-oxopentyl)- amino-4-oxopyrimidine -> H2O + 7,8-Dihydroneopterin 3'-triphosphate  (cytosol)
   Genes: lpl:lp_3297 or got:AXE85_04015

5. 2-Amino-4-Hydroxy-6-(Erythro-1,2,3-Trihydroxypropyl) Dihydropteridine Triphosphate Phosphohydrolase (Alkaline Optimum), EC 3.1.3.1
   7,8-Dihydroneopterin 3'-triphosphate + 3 H2O -> Dihydroneopterin + 3 Phosphate + 2 H+  (cytosol)
   Genes: llm:llmg_1854 or pmo:Pmob_1448

6. Dihydroneopterin Aldolase, EC 4.1.2.25
   Dihydroneopterin <-> Glycolaldehyde + 6-hydroxymethyl dihydropterin  (cytosol)
   Genes: lre:Lreu_1280

7. 2-Amino-4-hydroxy-6-hydroxymethyl-7,8-dihydropteridine:4-, EC 2.5.1.15
   6-hydroxymethyl dihydropterin + ABEE <-> H2O + Dihydropteroate  (cytosol)
   Genes: lrr:N134_07120

8. 7,8-dihydrofolate synthetase, EC 6.3.2.12, 6.3.2.17
   ATP + L-Glutamate + Dihydropteroate -> Dihydrofolate + ADP + Phosphate + H+  (cytosol)
   Genes: lrr:N134_07130 or lre:Lreu_0510

9. 2-amino-4-hydroxy-6-hydroxymethyldihydropteridine diphosphokinase, EC 2.7.6.3
   ATP + 6-hydroxymethyl dihydropterin <-> AMP + 2 H+ + 2-Amino-4-hydroxy-6-hydroxymethyl-7-8-dihydropteridinediphosphate  (cytosol)
   Genes: lre:Lreu_1279

10. (2-amino-4-hydroxy-7,8-dihydropteridin-6-yl)methyl-diphosphate:4-aminobenzoate 2-amino-4-hydroxydihydropteridine-6-methenyltransferase, EC 2.5.1.15
   ABEE + 2-Amino-4-hydroxy-6-hydroxymethyl-7-8-dihydropteridinediphosphate -> Dihydropteroate + PPi  (cytosol)
   Genes: lrr:N134_07120